# RNA polymerase - Candidatus Carsonella ruddii PV
KEGG pathway crp03020
Organism: Candidatus Carsonella ruddii PV (Prokaryotes > Bacteria > other Gammaproteobacteria > Carsonella)
Genes are placed on KEGG's reference pathway by orthology. The organism may not use every step.
Class: Genetic Information Processing > Transcription

## Genes
  CRP_162: RNA polymerase beta subunit [K03043; EC 2.7.7.6]
  CRP_161: RNA polymerase beta' subunit [K03046; EC 2.7.7.6]
  CRP_135: RNA polymerase alpha subunit [K03040; EC 2.7.7.6]
